Biomass and maintenance functions in Escherichia coli (genome 562.46750)
Subsystem of BiGGr 562_46750, a genome-scale metabolic model of Escherichia coli (genome 562.46750). It holds 4 reactions and 2 genes.
The model file names no subsystems; reactions are grouped by the subsystem or pathway that their identifiers have in BiGG, VMH, KEGG or MetaCyc, so a group may be only a fragment of its pathway.

1. ATP maintenance requirement, EC 3.6.1.15, 3.6.1.3, 3.6.1.5
   ATP(4-) + H2O => ADP(3-) + hydron + phosphate  (cytosol)

2. ATP maintenance requirement
   ATP(4-) + H2O => ADP(3-) + hydron + phosphate  (cytosol)
   Genes: HAKCLJGL_03986 or HAKCLJGL_04896

3. Biomass reaction
   0.000223 (6R)-10-formyltetrahydrofolate(2-) [cytosol] + 2.6e-05 di-mu-sulfido-diiron(2+) [cytosol] + 0.000223 3-(all-trans-octaprenyl)benzene-1,2-diol [cytosol] + 0.00026 tetra-mu3-sulfido-tetrairon(2+) [cytosol] + 0.000223 FAD [cytosol] + 0.013894 Two disacharide linked murein units, pentapeptide crosslinked tetrapeptide (A2pm->D-ala) (middle of chain) [periplasm] + 0.075214 Phosphatidylethanolamine (dihexadec-9enoyl, n-C16:1) [periplasm] + 0.513689 L-alanine [cytosol] + 0.000223 (S)-S-adenosyl-L-methionine [cytosol] + 0.295792 L-argininium(1+) [cytosol] + 0.241055 L-asparagine [cytosol] + 0.241055 L-aspartate(1-) [cytosol] + 75.5522 ATP(4-) [cytosol] + 2e-06 biotinate [cytosol] + 0.005205 calcium(2+) [cytosol] + 0.005205 chloride [cytosol] + 0.000576 coenzyme A(4-) [cytosol] + 2.5e-05 cobalt(2+) [cytosol] + 0.133508 CTP(4-) [cytosol] + 0.000709 copper(2+) [cytosol] + 0.09158 L-cysteine zwitterion [cytosol] + 0.026166 dATP(4-) [cytosol] + 0.027017 dCTP(4-) [cytosol] + 0.027017 dGTP(4-) [cytosol] + 0.026166 dTTP(4-) [cytosol] + 0.006715 iron(2+) [cytosol] + 0.007808 iron(3+) [cytosol] + 0.26316 L-glutamine [cytosol] + 0.26316 L-glutamate(1-) [cytosol] + 0.612638 glycine [cytosol] + 0.215096 GTP(4-) [cytosol] + 70.0288 H2O [cytosol] + 0.094738 L-histidine zwitterion [cytosol] + 0.290529 L-isoleucine zwitterion [cytosol] + 0.195193 potassium(1+) [cytosol] + 0.019456 (KDO)2-lipid IVA(6-) [extracellular space] + 0.450531 L-leucine zwitterion [cytosol] + 0.343161 L-lysinium(1+) [cytosol] + 0.153686 L-methionine [cytosol] + 0.008675 magnesium(2+) [cytosol] + 0.000223 (6R)-5,10-methylenetetrahydrofolate(2-) [cytosol] + 0.000691 manganese(2+) [cytosol] + 7e-06 molybdate [cytosol] + 0.001831 NAD(1-) [cytosol] + 0.000447 NADP(3-) [cytosol] + 0.013013 ammonium [cytosol] + 0.000323 nickel(2+) [cytosol] + 0.063814 1,2-dihexadecanoyl-sn-glycero-3-phosphoethanolamine zwitterion [periplasm] + 0.185265 L-phenylalanine zwitterion [cytosol] + 0.000223 ferroheme b(2-) [cytosol] + 0.221055 L-proline [cytosol] + 0.000223 pyridoxal 5'-phosphate(2-) [cytosol] + 0.000223 riboflavin [cytosol] + 0.215792 L-serine [cytosol] + 0.000223 siroheme(8-) [cytosol] + 0.004338 sulfate [cytosol] + 9.8e-05 succinyl-CoA(5-) [cytosol] + 0.000223 (6S)-5,6,7,8-tetrahydrofolate(2-) [cytosol] + 0.000223 thiamine(1+) diphosphate(3-) [cytosol] + 0.253687 L-threonine zwitterion [cytosol] + 0.056843 L-tryptophan zwitterion [cytosol] + 0.137896 L-tyrosine [cytosol] + 5.5e-05 ditrans,polycis-undecaprenyl diphosphate(3-) [cytosol] + 0.144104 UTP(4-) [cytosol] + 0.423162 L-valine zwitterion [cytosol] + 0.000341 zinc(2+) [cytosol] => 75.3772 ADP(3-) [cytosol] + 75.3772 hydron [cytosol] + 75.3732 phosphate [cytosol] + 0.773903 diphosphate(3-) [cytosol]

4. Biomass reaction
   0.000223 (6R)-10-formyltetrahydrofolate(2-) [cytosol] + 0.000223 2-demethylmenaquinol-8 [cytosol] + 2.5e-05 di-mu-sulfido-diiron(2+) [cytosol] + 0.000248 tetra-mu3-sulfido-tetrairon(2+) [cytosol] + 0.000223 5-Methyltetrahydrofolate [cytosol] + 0.002944 Cardiolipin (tetrahexadecanoyl, n-C16:0) [periplasm] + 0.00229 Cardiolipin (tetrahexadec-9-enoyl, n-C16:1) [periplasm] + 0.00118 Cardiolipin (tetraoctadec-11-enoyl, n-C18:1) [periplasm] + 0.008151 Core oligosaccharide lipid A [extracellular space] + 0.000223 FAD [cytosol] + 0.154187 Glycogen [cytosol] + 3e-06 Lipoate (protein bound) [cytosol] + 7e-06 Molybdopterin cytosine dinucleotide [cytosol] + 7e-06 Molybdopterin guanine dinucleotide [cytosol] + 0.001345 Two linked disacharide tripeptide murein units (uncrosslinked, middle of chain) [periplasm] + 0.000605 Two disacharide linked murein units, tripeptide crosslinked tetrapeptide (A2pm->D-ala) (middle of chain) [periplasm] + 0.005381 Two linked disacharide tetrapeptide murein units (uncrosslinked, middle of chain) [periplasm] + 0.005448 Two disacharide linked murein units, tetrapeptide corsslinked tetrapeptide (A2pm->D-ala) (middle of chain) [periplasm] + 0.000673 Three disacharide linked murein units (tetrapeptide crosslinked tetrapeptide (A2pm->D-ala) & tetrapeptide corsslinked tetrapeptide (A2pm->D-ala)) (middle of chain) [periplasm] + 0.03435 Phosphatidylethanolamine (dihexadec-9enoyl, n-C16:1) [periplasm] + 0.017704 Phosphatidylethanolamine (dioctadec-11-enoyl, n-C18:1) [periplasm] + 0.010599 Phosphatidylglycerol (dihexadecanoyl, n-C16:0) [periplasm] + 0.008244 Phosphatidylglycerol (dihexadec-9-enoyl, n-C16:1) [periplasm] + 0.004249 Phosphatidylglycerol (dioctadec-11-enoyl, n-C18:1) [periplasm] + 0.000279 acetyl-CoA(4-) [cytosol] + 0.000223 cobamamide [cytosol] + 0.499149 L-alanine [cytosol] + 0.000223 (S)-S-adenosyl-L-methionine [cytosol] + 0.28742 L-argininium(1+) [cytosol] + 0.234232 L-asparagine [cytosol] + 0.234232 L-aspartate(1-) [cytosol] + 75.5522 ATP(4-) [cytosol] + 2e-06 biotinate [cytosol] + 0.004952 calcium(2+) [cytosol] + 0.000223 chorismate(2-) [cytosol] + 0.004952 chloride [cytosol] + 0.000168 coenzyme A(4-) [cytosol] + 2.4e-05 cobalt(2+) [cytosol] + 0.129799 CTP(4-) [cytosol] + 0.000674 copper(2+) [cytosol] + 0.088988 L-cysteine zwitterion [cytosol] + 0.024805 dATP(4-) [cytosol] + 0.025612 dCTP(4-) [cytosol] + 0.025612 dGTP(4-) [cytosol] + 0.024805 dTTP(4-) [cytosol] + 0.000223 enterobactin [cytosol] + 0.006388 iron(2+) [cytosol] + 0.007428 iron(3+) [cytosol] + 0.255712 L-glutamine [cytosol] + 0.255712 L-glutamate(1-) [cytosol] + 0.595297 glycine [cytosol] + 0.000223 glutathionate(1-) [cytosol] + 0.209121 GTP(4-) [cytosol] + 70.0288 H2O [cytosol] + 0.000223 ferroheme o(2-) [cytosol] + 0.092056 L-histidine zwitterion [cytosol] + 0.282306 L-isoleucine zwitterion [cytosol] + 0.18569 potassium(1+) [cytosol] + 0.437778 L-leucine zwitterion [cytosol] + 0.333448 L-lysinium(1+) [cytosol] + 3.1e-05 malonyl-CoA(5-) [cytosol] + 0.149336 L-methionine [cytosol] + 0.008253 magnesium(2+) [cytosol] + 0.000223 (6R)-5,10-methylenetetrahydrofolate(2-) [cytosol] + 0.000658 manganese(2+) [cytosol] + 7e-06 molybdate [cytosol] + 0.000223 menaquinol-8 [cytosol] + 0.001787 NAD(1-) [cytosol] + 4.5e-05 NADH(2-) [cytosol] + 0.000112 NADP(3-) [cytosol] + 0.000335 NADPH(4-) [cytosol] + 0.012379 ammonium [cytosol] + 0.000307 nickel(2+) [cytosol] + 0.044164 1,2-dihexadecanoyl-sn-glycero-3-phosphoethanolamine zwitterion [periplasm] + 0.180021 L-phenylalanine zwitterion [cytosol] + 0.000223 ferroheme b(2-) [cytosol] + 0.214798 L-proline [cytosol] + 0.03327 1,4-butanediammonium [cytosol] + 0.000223 pyridoxal 5'-phosphate(2-) [cytosol] + 0.000223 ubiquinol-8 [cytosol] + 0.000223 riboflavin [cytosol] + 0.209684 L-serine [cytosol] + 0.000223 siroheme(8-) [cytosol] + 0.004126 sulfate [cytosol] + 0.006744 spermidine(3+) [cytosol] + 9.8e-05 succinyl-CoA(5-) [cytosol] + 0.000223 (6S)-5,6,7,8-tetrahydrofolate(2-) [cytosol] + 0.000223 thiamine(1+) diphosphate(3-) [cytosol] + 0.246506 L-threonine zwitterion [cytosol] + 0.055234 L-tryptophan zwitterion [cytosol] + 0.133993 L-tyrosine [cytosol] + 5.5e-05 ditrans,polycis-undecaprenyl diphosphate(3-) [cytosol] + 0.140101 UTP(4-) [cytosol] + 0.411184 L-valine zwitterion [cytosol] + 0.000324 zinc(2+) [cytosol] => 75.3772 ADP(3-) [cytosol] + 75.3772 hydron [cytosol] + 75.3732 phosphate [cytosol] + 0.749831 diphosphate(3-) [cytosol]